One subsystem of SRR9219846.asm1 (Gibbons-Lab/2021_microbiome_course_data), a genome-scale metabolic model of an organism or community that the file does not name: 20 reactions and 46 genes.
The model file names no subsystems; reactions are grouped by the subsystem or pathway that their identifiers have in BiGG, VMH, KEGG or MetaCyc, so a group may be only a fragment of its pathway.

- Acetate + ATP <=> Acetyl-adenylate + Diphosphate in the cytosol. AADb, encoded by k141_37_135.
- Acetyl-adenylate + CoA <=> Acetyl-CoA + AMP in the cytosol. AADa, encoded by k141_37_135.
- Acetaldehyde + CoA + NAD+ <=> Acetyl-CoA + H+ + NADH in the cytosol. Acetaldehyde dehydrogenase (acetylating) (EC 1.2.1.10), encoded by k141_113_2 or k141_121_23 or k141_224_10 or k141_288_43.
- Acetyl-CoA + Phosphate <=> Acetyl phosphate + CoA in the cytosol. Phosphotransacetylase (EC 2.3.1.8), encoded by k141_265_15 or k141_277_36 or k141_288_46.
- Acetate + ATP <=> Acetyl phosphate + ADP in the cytosol. Acetate kinase (EC 2.7.2.1, 2.7.2.15), encoded by k141_103_9 or k141_219_20 or k141_270_77 or k141_277_37.
- Acetate + Succinyl-CoA <=> Acetyl-CoA + Succinate in the cytosol. Succinyl-CoA:acetate CoA transferase (EC 2.8.3.18), encoded by k141_146_4.
- Hydroxy ethyl Thiamin diphosphate + Lipoamide <=> S-Acetyldihydrolipoamide + Thiamine diphosphate in the cytosol. 2-alpha-Hydroxyethylthiamine diphosphate lipoamide, encoded by k141_250_23.
- Acetate + ATP + CoA => Acetyl-CoA + AMP + Diphosphate in the cytosol. Acetyl-CoA synthetase (EC 6.2.1.1), encoded by k141_37_135.
- L-Lactaldehyde + NAD+ <=> H+ + Methylglyoxal + NADH in the cytosol. Alcohol dehydrogenase (L-lactaldehyde) (EC 1.1.1.21, 1.1.1.6, 1.1.1.78), encoded by k141_224_15 or k141_52_28.
- Acetol cytosol + H+ + NADPH => (S)-Propane-1,2-diol + NADP+ in the cytosol. Aldose reductase (acetol), encoded by k141_103_3 or k141_121_24.
- FAD + L-Malate => FADH2 + Oxaloacetate in the cytosol. (S)-Malate:(acceptor) oxidoreductase (EC 1.1.5.4), encoded by k141_123_21.
- H+ + Oxaloacetate => CO2 + Pyruvate in the cytosol. Oxaloacetate decarboxylase (EC 1.1.1.38, 1.1.1.40, 4.1.1.3), encoded by k141_265_15 or k141_270_76.
- D-Lactate + NAD+ <=> H+ + NADH + Pyruvate in the cytosol. D-lactate dehydrogenase (EC 1.1.1.28), encoded by k141_106_46 or k141_133_9 or k141_234_4 or k141_89_6.
- CoA + Pyruvate => Acetyl-CoA + Formate in the cytosol. Pyruvate formate lyase (EC 2.3.1.54), encoded by k141_103_15 or k141_261_60 or k141_40_6 or (k141_103_15 and k141_103_16) or (k141_103_16 and k141_230_56) or (k141_219_19 and k141_40_7) or (k141_230_56 and k141_230_57) or (k141_261_60 and k141_40_7) or (k141_280_55 and k141_280_56) or (k141_40_6 and k141_40_7) or (k141_261_60 and k141_40_6 and k141_40_7).
- CoA + Flavodoxin (oxidized) - obsolete + H+ + Pyruvate => Acetyl-CoA + CO2 + Flavodoxin (reduced) - obsolete in the cytosol. Pyruvate flavodoxin oxidoreductase (EC 1.2.7.-, 1.2.7.1), encoded by (k141_146_30 and k141_234_7) or (k141_234_7 and k141_238_38).
- Reduced glutathione + D-Lactaldehyde + NAD+ <=> H+ + (R)-S-Lactoylglutathione + NADH in the cytosol. D-Lactaldehyde NAD+ oxidoreductase (glutathione-formylating), encoded by k141_224_15.
- 2 Ferricytochrome c C42H52FeN8O6S2 + L-Lactate => 2 Ferrocytochrome c C42H53FeN8O6S2 + Pyruvate in the cytosol. L LACD, encoded by k141_116_58.
- ATP [cytosol] + H2O [cytosol] + Sodium [cytosol] => ADP [cytosol] + H+ [cytosol] + Sodium [extracellular space] + Phosphate [cytosol]. Sodium transport out via ABC system (EC 3.6.3.15, 3.6.3.7), encoded by k141_85_152.
- Acetaldehyde + H+ + NADH <=> Ethanol + NAD+ in the cytosol. Alcohol dehydrogenase  reverse rxn  acetaldehyde   ethanol (EC 1.1.1.1, 1.1.1.71), encoded by k141_130_22 or k141_135_10 or k141_203_5 or k141_224_15 or k141_244_11 or k141_261_24 or k141_68_22.
- Ethanol + NAD+ <=> Acetaldehyde + H+ + NADH in the cytosol. Alcohol dehydrogenase (ethanol) (EC 1.1.1.1, 1.1.1.71), encoded by k141_103_3 or k141_113_2 or k141_135_10 or k141_224_15 or k141_244_11 or k141_288_41.

Subsystem: Pyruvate metabolism